One subsystem of Path2Models BMID000000140840, a genome-scale metabolic model of Helicobacter pylori (strain G27): 4 reactions and 2 genes.
The model assigns no subsystems; reactions are grouped by the KEGG pathway of their KEGG reaction, so a group may be only a fragment of its pathway. Arrows are two-way because the pipeline did not curate directions.

1. L-tyrosine:2-oxoglutarate aminotransferase, EC 2.6.1.1, 2.6.1.5, 2.6.1.57, 2.6.1.9
   2-oxoglutarate + L-tyrosine zwitterion <-> 3-(4-hydroxyphenyl)pyruvate + L-glutamate  (intracellular)
   Genes: HPG27_632
   KEGG R00734

2. L-Tyrosine:oxygen oxidoreductase (deaminating), EC 1.4.3.2
   H(+) + H2O + dioxygen + L-tyrosine zwitterion <-> H(+) + NH4(+) + 3-(4-hydroxyphenyl)pyruvate + hydrogen peroxide  (intracellular)
   Genes: HPG27_632
   KEGG R00729

3. L-tyrosine:pyruvate aminotransferase, EC 2.6.1.58
   pyruvate + L-tyrosine zwitterion <-> 3-(4-hydroxyphenyl)pyruvate + L-alanine zwitterion  (intracellular)
   Genes: HPG27_632
   KEGG R09254

4. R03943, EC 2.1.1.-
   H(+) + S-adenosyl-L-homocysteine + Hordenine <-> S-adenosyl-L-methionine + N-methyltyraminium  (intracellular)
   Genes: HPG27_766
   KEGG R03943

Subsystem: Tyrosine metabolism